Fatty acid synthesis in Clostridium sp KLE 1755
Subsystem of AGORA2 Clostridium sp KLE 1755, a genome-scale metabolic model of Clostridium sp KLE 1755, version 2.01. It holds 98 reactions and 13 genes.

reaction | equation | compartment | EC | gene rule | PMID
3-hydroxyacyl-CoA ((R)-3-hydroxybutanoyl-CoA) | (R)-3-hydroxybutanoyl-CoA(4-) <=> crotonoyl-CoA(4-) + Water | cytosol | 4.2.1.55 | HMPREF1548_RS28585 | -
Fatty-Acid- Coenzyme A Ligase (Tetradecanoate) | ATP + Coenzyme A + tetradecanoate (n-C14:0) => AMP + Diphosphate + Tetradecanoyl-CoA (n-C14:0CoA) | cytosol | 6.2.1.3 | HMPREF1548_RS13720 or HMPREF1548_RS04940 | -
C160 Fatty Acid Activation | ATP + Coenzyme A + Hexadecanoate (n-C16:0) => AMP + Palmitoyl-CoA (n-C16:0CoA) + Diphosphate | cytosol | 6.2.1.3 | HMPREF1548_RS13720 or HMPREF1548_RS04940 | -
Fatty-Acid- Coenzyme A Ligase (Hexadecenoate) | ATP + Coenzyme A + Hexadecenoate (n-C16:1) <=> AMP + Hexadecenoyl-CoA (n-C16:1CoA) + Diphosphate | cytosol | - | HMPREF1548_RS04940 or HMPREF1548_RS13720 | -
C180 Fatty Acid Activation | ATP + Coenzyme A + octadecanoate (n-C18:0) => AMP + Diphosphate + Stearoyl-CoA (n-C18:0CoA) | cytosol | 6.2.1.3 | HMPREF1548_RS13720 or HMPREF1548_RS04940 | -
C181 Fatty Acid Activation | ATP + Coenzyme A + octadecenoate (n-C18:1) => AMP + Octadecenoyl-CoA (n-C18:1CoA) + Diphosphate | cytosol | 6.2.1.3 | HMPREF1548_RS13720 or HMPREF1548_RS04940 | -
fatty-acid--CoA ligase (ANTEISO15) | ATP + Coenzyme A + Fatty acid (Anteiso-C15:0) <=> fa4coa,Anteiso-C15:0 CoA Anteisopentadecanoyl-CoA + AMP + Diphosphate | cytosol | 6.2.1.3 | HMPREF1548_RS13720 or HMPREF1548_RS04940 | -
fatty-acid--CoA ligase (ANTEISO17) | ATP + Coenzyme A + Fatty acid (Anteiso-C17:0) <=> fa12coa,Anteiso-C17:0 CoA Anteisoheptadecanoyl-CoA + AMP + Diphosphate | cytosol | 6.2.1.3 | HMPREF1548_RS13720 or HMPREF1548_RS04940 | -
fatty-acid--CoA ligase (ISO14) | ATP + Coenzyme A + Fatty acid (Iso-C14:0) <=> AMP + fa1coa,Iso-C14:0 CoA Isotetradecanoyl-CoA + Diphosphate | cytosol | 6.2.1.3 | HMPREF1548_RS04940 or HMPREF1548_RS13720 | -
fatty-acid--CoA ligase (ISO15) | ATP + Coenzyme A + Fatty acid (Iso-C15:0) <=> AMP + fa3coa,Iso-C15:0 CoA Isopentadecanoyl-CoA + Diphosphate | cytosol | 6.2.1.3 | HMPREF1548_RS04940 or HMPREF1548_RS13720 | -
fatty-acid--CoA ligase (ISO16) | ATP + Coenzyme A + Fatty acid (iso-C16:0) <=> AMP + fa6coa,Iso-C16:0 CoA Isohexadecanoyl-CoA + Diphosphate | cytosol | 6.2.1.3 | HMPREF1548_RS13720 or HMPREF1548_RS04940 | -
fatty-acid--CoA ligase (ISO17) | ATP + Coenzyme A + Fatty acid (Iso-C17:0) <=> AMP + fa11coa, Iso-C17:0 CoA Isoheptadecanoyl-CoA + Diphosphate | cytosol | 6.2.1.3 | HMPREF1548_RS04940 or HMPREF1548_RS13720 | -
3-hydroxyacyl-CoA dehydrogenase (acetoacetyl-CoA) | Acetoacetyl-CoA + proton + Nicotinamide adenine dinucleotide - reduced <=> (S)-3-hydroxybutanoyl-CoA(4-) + Nicotinamide adenine dinucleotide | cytosol | 1.1.1.35 | HMPREF1548_RS28590 and unknown gene | -
3-hydroxyacyl-CoA dehydrogenase (3-oxohexanoyl-CoA) | 3-Oxohexanoyl-CoA + proton + Nicotinamide adenine dinucleotide - reduced <=> (S)-3-Hydroxyhexanoyl-CoA + Nicotinamide adenine dinucleotide | cytosol | 1.1.1.35 | HMPREF1548_RS28590 and unknown gene | -
3-hydroxyacyl-CoA dehydrogenase (3-oxooctanoyl-CoA) | 3-Oxooctanoyl-CoA + proton + Nicotinamide adenine dinucleotide - reduced <=> (S)-3-Hydroxyoctanoyl-CoA + Nicotinamide adenine dinucleotide | cytosol | 1.1.1.35 | unknown gene and HMPREF1548_RS28590 | -
3-hydroxyacyl-CoA dehydrogenase (3-oxodecanoyl-CoA) | 3-Oxodecanoyl-CoA + proton + Nicotinamide adenine dinucleotide - reduced <=> (S)-3-Hydroxydecanoyl-CoA + Nicotinamide adenine dinucleotide | cytosol | 1.1.1.35 | unknown gene and HMPREF1548_RS28590 | -
3-hydroxyacyl-CoA dehydrogenase (3-oxododecanoyl-CoA) | 3-Oxododecanoyl-CoA + proton + Nicotinamide adenine dinucleotide - reduced <=> (S)-3-Hydroxydodecanoyl-CoA + Nicotinamide adenine dinucleotide | cytosol | 1.1.1.35 | HMPREF1548_RS28590 and unknown gene | -
3-hydroxyacyl-CoA dehydrogenase (3-oxotetradecanoyl-CoA) | 3-Oxotetradecanoyl-CoA + proton + Nicotinamide adenine dinucleotide - reduced <=> (S)-3-Hydroxytetradecanoyl-CoA + Nicotinamide adenine dinucleotide | cytosol | 1.1.1.35 | HMPREF1548_RS28590 and unknown gene | -
3-hydroxyacyl-CoA dehydrogenase (3-oxohexadecanoyl-CoA) | 3-oxopalmitoyl-CoA(4-) + proton + Nicotinamide adenine dinucleotide - reduced <=> (S)-3-Hydroxyhexadecanoyl-CoA + Nicotinamide adenine dinucleotide | cytosol | 1.1.1.35 | unknown gene and HMPREF1548_RS28590 | -
3-hydroxyacyl-CoA dehydrogenase (2-Methylacetoacetyl-CoA) | (2S,3S)-3-hydroxy-2-methylbutanoyl-CoA(4-) + Nicotinamide adenine dinucleotide <=> 2-methylacetoacetyl-CoA(4-) + proton + Nicotinamide adenine dinucleotide - reduced | cytosol | 1.1.1.35 | unknown gene and HMPREF1548_RS28590 | -
3-hydroxyadipyl-CoA dehydrogenase (NADH) | (3S)-3-Hydroxyadipyl-CoA + Nicotinamide adenine dinucleotide => proton + Nicotinamide adenine dinucleotide - reduced + 3-Oxoadipyl-CoA | cytosol | 1.1.1.35 | HMPREF1548_RS28590 and unknown gene | -
10-methyl-3-hydroxy-dodecanoyl-ACP hydro-lyase | 10-methyl-3-hydroxy-dodecanoyl-ACP => 10-methyl-trans-dodec-2-enoyl-ACP + Water | cytosol | 4.2.1.59 | - | -
10mtddec2eACP[c][e]:nad[c]P+ oxidoreductase (A-specific) | 10-methyl-trans-dodec-2-enoyl-ACP + proton + Nicotinamide adenine dinucleotide phosphate - reduced => 10-methyl-dodecanoyl-ACP + Nicotinamide adenine dinucleotide phosphate | cytosol | 1.3.1.10 | - | -
10-methyl-dodecanoyl-ACPmalonyl-[acyl-carrier-protein] C-acyltransferase (decarboxylating) | 10-methyl-dodecanoyl-ACP + proton + Malonyl-[acyl-carrier protein] => 12-methyl-3-oxo-tetra-decanoyl-ACP + acyl carrier protein + Carbon dioxide | cytosol | 2.3.1.41 | HMPREF1548_RS23960 and HMPREF1548_RS23975 | -
12-methyl-3-oxo-tetra-decanoyl-ACPNADP+ oxidoreductase | 12-methyl-3-oxo-tetra-decanoyl-ACP + proton + Nicotinamide adenine dinucleotide phosphate - reduced <=> 12-methyl-3-hydroxy-tetra-decanoyl-ACP + Nicotinamide adenine dinucleotide phosphate | cytosol | 1.1.1.100 | HMPREF1548_RS18565 or HMPREF1548_RS28380 or HMPREF1548_RS23980 or HMPREF1548_RS08295 or HMPREF1548_RS26070 or HMPREF1548_RS24600 or HMPREF1548_RS26420 | -
12-methyl-3-hydroxy-tetra-decanoyl-ACP hydro-lyase | 12-methyl-3-hydroxy-tetra-decanoyl-ACP => 12-methyl-trans-tetra-dec-2-enoyl-ACP + Water | cytosol | 4.2.1.59 | - | -
12-methyl-trans-tetra-dec-2-enoyl-ACPNAD+ oxidoreductase (A-specific) | 12-methyl-trans-tetra-dec-2-enoyl-ACP + proton + Nicotinamide adenine dinucleotide - reduced => 12-methyl-tetra-decanoyl-ACP + Nicotinamide adenine dinucleotide | cytosol | 1.3.1.9 | - | -
12-methyl-tetra-decanoyl-ACPmalonyl-[acyl-carrier-protein] C-acyltransferase (decarboxylating) | 12-methyl-tetra-decanoyl-ACP + proton + Malonyl-[acyl-carrier protein] => 14-methyl-3-oxo-hexa-decanoyl-ACP + acyl carrier protein + Carbon dioxide | cytosol | 2.3.1.41 | HMPREF1548_RS23960 and HMPREF1548_RS23975 | -
14-methyl-3-oxo-hexa-decanoyl-ACPNADP+ oxidoreductase | 14-methyl-3-oxo-hexa-decanoyl-ACP + proton + Nicotinamide adenine dinucleotide phosphate - reduced <=> 14-methyl-3-hydroxy-hexa-decanoyl-ACP + Nicotinamide adenine dinucleotide phosphate | cytosol | 1.1.1.100 | HMPREF1548_RS26420 or HMPREF1548_RS24600 or HMPREF1548_RS26070 or HMPREF1548_RS08295 or HMPREF1548_RS23980 or HMPREF1548_RS18565 or HMPREF1548_RS28380 | -
14-methyl-3-hydroxy-hexa-decanoyl-ACP hydro-lyase | 14-methyl-3-hydroxy-hexa-decanoyl-ACP => 14-methyl-trans-hexa-dec-2-enoyl-ACP + Water | cytosol | 4.2.1.59 | - | -
14mtpalm2eACP[c][e]:nad[c]P+ oxidoreductase (A-specific) | 14-methyl-trans-hexa-dec-2-enoyl-ACP + proton + Nicotinamide adenine dinucleotide phosphate - reduced => 14-methyl-hexa-decanoyl-ACP + Nicotinamide adenine dinucleotide phosphate | cytosol | 1.3.1.10 | - | -
Fatty-acyl-ACP synthase (n-C14:0ACP), reversed | acyl carrier protein + Carbon dioxide + Water + Myristoyl-ACP (n-C14:0ACP) + 2 Nicotinamide adenine dinucleotide phosphate => Dodecanoyl-ACP (n-C12:0ACP) + 3 proton + Malonyl-[acyl-carrier protein] + 2 Nicotinamide adenine dinucleotide phosphate - reduced | cytosol | - | - | -
3-oxoacyl-[acyl-carrier-protein] synthase (n-C14:0) | Dodecanoyl-ACP (n-C12:0ACP) + proton + Malonyl-[acyl-carrier protein] => 3-Oxotetradecanoyl-[acyl-carrier protein] + acyl carrier protein + Carbon dioxide | cytosol | 2.3.1.41 | HMPREF1548_RS23960 and HMPREF1548_RS23975 | -
3-oxoacyl-[acyl-carrier-protein] reductase (n-C14:0) | 3-Oxotetradecanoyl-[acyl-carrier protein] + proton + Nicotinamide adenine dinucleotide phosphate - reduced <=> (R)-3-Hydroxytetradecanoyl-[acyl-carrier protein] + Nicotinamide adenine dinucleotide phosphate | cytosol | 1.1.1.100 | HMPREF1548_RS24600 or HMPREF1548_RS26420 or HMPREF1548_RS26070 or HMPREF1548_RS23980 or HMPREF1548_RS08295 or HMPREF1548_RS28380 or HMPREF1548_RS18565 | -
3-oxoacyl-[acyl-carrier-protein] synthase (n-C10:0) | proton + Malonyl-[acyl-carrier protein] + Octanoyl-ACP (n-C8:0ACP) => 3-Oxodecanoyl-[acyl-carrier protein] + acyl carrier protein + Carbon dioxide | cytosol | 2.3.1.41 | HMPREF1548_RS23960 and HMPREF1548_RS23975 | -
3-oxoacyl-[acyl-carrier-protein] reductase (n-C10:0) | 3-Oxodecanoyl-[acyl-carrier protein] + proton + Nicotinamide adenine dinucleotide phosphate - reduced <=> (R)-3-Hydroxydecanoyl-[acyl-carrier protein] + Nicotinamide adenine dinucleotide phosphate | cytosol | 1.1.1.100 | HMPREF1548_RS28380 or HMPREF1548_RS18565 or HMPREF1548_RS23980 or HMPREF1548_RS08295 or HMPREF1548_RS26070 or HMPREF1548_RS26420 or HMPREF1548_RS24600 | -
10-methyl-undecanoyl-ACPmalonyl-[acyl-carrier-protein] C-acyltransferase (decarboxylating) | 10-methyl-undecanoyl-ACP + proton + Malonyl-[acyl-carrier protein] => 12-methyl-3-oxo-tridecanoyl-ACP + acyl carrier protein + Carbon dioxide | cytosol | 2.3.1.41 | HMPREF1548_RS23975 and HMPREF1548_RS23960 | -
12-methyl-3-oxo-tridecanoyl-ACPNADP+ oxidoreductase | 12-methyl-3-oxo-tridecanoyl-ACP + proton + Nicotinamide adenine dinucleotide phosphate - reduced <=> 12-methyl-3-hydroxy-tridecanoyl-ACP + Nicotinamide adenine dinucleotide phosphate | cytosol | 1.1.1.100 | HMPREF1548_RS26070 or HMPREF1548_RS26420 or HMPREF1548_RS24600 or HMPREF1548_RS18565 or HMPREF1548_RS28380 or HMPREF1548_RS23980 or HMPREF1548_RS08295 | -
11-methyl-dodecanoyl-ACPmalonyl-[acyl-carrier-protein] C-acyltransferase (decarboxylating) | 11-methyl-dodecanoyl-ACP + proton + Malonyl-[acyl-carrier protein] => 13-methyl-3-oxo-tetra-decanoyl-ACP + acyl carrier protein + Carbon dioxide | cytosol | 2.3.1.41 | HMPREF1548_RS23975 and HMPREF1548_RS23960 | -
13-methyl-3-oxo-tetra-decanoyl-ACPNADP+ oxidoreductase | 13-methyl-3-oxo-tetra-decanoyl-ACP + proton + Nicotinamide adenine dinucleotide phosphate - reduced <=> 13-methyl-3-hydroxy-tetra-decanoyl-ACP + Nicotinamide adenine dinucleotide phosphate | cytosol | 1.1.1.100 | HMPREF1548_RS28380 or HMPREF1548_RS18565 or HMPREF1548_RS08295 or HMPREF1548_RS23980 or HMPREF1548_RS26070 or HMPREF1548_RS26420 or HMPREF1548_RS24600 | -
13-methyl-3-hydroxy-tetra-decanoyl-ACP hydro-lyase | 13-methyl-3-hydroxy-tetra-decanoyl-ACP => 13-methyl-trans-tetra-dec-2-enoyl-ACP + Water | cytosol | 4.2.1.59 | - | -
13-methyl-trans-tetra-dec-2-enoyl-ACPNAD+ oxidoreductase (A-specific) | 13-methyl-trans-tetra-dec-2-enoyl-ACP + proton + Nicotinamide adenine dinucleotide - reduced => 13-methyl-tetra-decanoyl-ACP + Nicotinamide adenine dinucleotide | cytosol | 1.3.1.9 | - | -
13-methyl-tetra-decanoyl-ACPmalonyl-[acyl-carrier-protein] C-acyltransferase (decarboxylating) | 13-methyl-tetra-decanoyl-ACP + proton + Malonyl-[acyl-carrier protein] => 15-methyl-3-oxo-hexa-decanoyl-ACP + acyl carrier protein + Carbon dioxide | cytosol | 2.3.1.41 | HMPREF1548_RS23975 and HMPREF1548_RS23960 | -
15-methyl-3-oxo-hexa-decanoyl-ACPNADP+ oxidoreductase | 15-methyl-3-oxo-hexa-decanoyl-ACP + proton + Nicotinamide adenine dinucleotide phosphate - reduced <=> 15-methyl-3-hydroxy-hexa-decanoyl-ACP + Nicotinamide adenine dinucleotide phosphate | cytosol | 1.1.1.100 | HMPREF1548_RS08295 or HMPREF1548_RS23980 or HMPREF1548_RS18565 or HMPREF1548_RS28380 or HMPREF1548_RS24600 or HMPREF1548_RS26420 or HMPREF1548_RS26070 | -
15-methyl-3-hydroxy-hexa-decanoyl-ACP hydro-lyase | 15-methyl-3-hydroxy-hexa-decanoyl-ACP => 15-methyl-trans-hexa-dec-2-enoyl-ACP + Water | cytosol | 4.2.1.59 | - | -
15mtpalm2eACP[c][e]:nad[c]P+ oxidoreductase (A-specific) | 15-methyl-trans-hexa-dec-2-enoyl-ACP + proton + Nicotinamide adenine dinucleotide phosphate - reduced => 15-methyl-hexa-decanoyl-ACP + Nicotinamide adenine dinucleotide phosphate | cytosol | 1.3.1.10 | - | -
3-oxoacyl-[acyl-carrier-protein] synthase (n-C12:0) | Decanoyl-ACP (n-C10:0ACP) + proton + Malonyl-[acyl-carrier protein] => 3-Oxododecanoyl-[acyl-carrier protein] + acyl carrier protein + Carbon dioxide | cytosol | 2.3.1.41 | HMPREF1548_RS23975 and HMPREF1548_RS23960 | -
3-oxoacyl-[acyl-carrier-protein] reductase (n-C12:0) | 3-Oxododecanoyl-[acyl-carrier protein] + proton + Nicotinamide adenine dinucleotide phosphate - reduced <=> (R)-3-Hydroxydodecanoyl-[acyl-carrier protein] + Nicotinamide adenine dinucleotide phosphate | cytosol | 1.1.1.100 | HMPREF1548_RS26420 or HMPREF1548_RS24600 or HMPREF1548_RS26070 or HMPREF1548_RS23980 or HMPREF1548_RS08295 or HMPREF1548_RS28380 or HMPREF1548_RS18565 | -
12-methyl-tridecanoyl-ACPmalonyl-[acyl-carrier-protein] C-acyltransferase (decarboxylating) | 12-methyl-tridecanoyl-ACP + proton + Malonyl-[acyl-carrier protein] => 14-methyl-3-oxo-pentadecanoyl-ACP + acyl carrier protein + Carbon dioxide | cytosol | 2.3.1.41 | HMPREF1548_RS23960 and HMPREF1548_RS23975 | -
14-methyl-3-oxo-pentadecanoyl-ACPNADP+ oxidoreductase | 14-methyl-3-oxo-pentadecanoyl-ACP + proton + Nicotinamide adenine dinucleotide phosphate - reduced <=> 14-methyl-3-hydroxy-pentadecanoyl-ACP + Nicotinamide adenine dinucleotide phosphate | cytosol | 1.1.1.100 | HMPREF1548_RS28380 or HMPREF1548_RS18565 or HMPREF1548_RS08295 or HMPREF1548_RS23980 or HMPREF1548_RS26070 or HMPREF1548_RS24600 or HMPREF1548_RS26420 | -
3-oxoacyl-[acyl-carrier-protein] synthase (n-C16:0) | proton + Malonyl-[acyl-carrier protein] + Myristoyl-ACP (n-C14:0ACP) => 3-Oxohexadecanoyl-[acyl-carrier protein] + acyl carrier protein + Carbon dioxide | cytosol | 2.3.1.41 | HMPREF1548_RS23975 and HMPREF1548_RS23960 | -
3-oxoacyl-[acyl-carrier-protein] reductase (n-C16:0) | 3-Oxohexadecanoyl-[acyl-carrier protein] + proton + Nicotinamide adenine dinucleotide phosphate - reduced <=> R-3-hydroxypalmitoyl-[acyl-carrier protein] + Nicotinamide adenine dinucleotide phosphate | cytosol | 1.1.1.100 | HMPREF1548_RS26070 or HMPREF1548_RS24600 or HMPREF1548_RS26420 or HMPREF1548_RS18565 or HMPREF1548_RS28380 or HMPREF1548_RS23980 or HMPREF1548_RS08295 | -
3-oxoacyl-[acyl-carrier-protein] synthase (n-C18:0) | proton + Malonyl-[acyl-carrier protein] + Palmitoyl-ACP (n-C16:0ACP) => 3-Oxooctadecanoyl-[acyl-carrier protein] + acyl carrier protein + Carbon dioxide | cytosol | 2.3.1.41 | HMPREF1548_RS23960 and HMPREF1548_RS23975 | -
3-oxoacyl-[acyl-carrier-protein] reductase (n-C18:0) | 3-Oxooctadecanoyl-[acyl-carrier protein] + proton + Nicotinamide adenine dinucleotide phosphate - reduced <=> (R)-3-Hydroxyoctadecanoyl-[acyl-carrier protein] + Nicotinamide adenine dinucleotide phosphate | cytosol | 1.1.1.100 | HMPREF1548_RS26070 or HMPREF1548_RS24600 or HMPREF1548_RS26420 or HMPREF1548_RS18565 or HMPREF1548_RS28380 or HMPREF1548_RS23980 or HMPREF1548_RS08295 | -
2-methylpropionyl-ACPmalonyl-[acyl-carrier-protein] C-acyltransferase (decarboxylating) | 2-methylpropionyl-ACP,isobutyryl-ACP + proton + Malonyl-[acyl-carrier protein] => 4-methyl-3-oxo-pentanoyl-ACP + acyl carrier protein + Carbon dioxide | cytosol | 2.3.1.41 | HMPREF1548_RS23975 and HMPREF1548_RS23960 | -
4-methyl-3-oxo-pentanoyl-ACPNADP+ oxidoreductase | 4-methyl-3-oxo-pentanoyl-ACP + proton + Nicotinamide adenine dinucleotide phosphate - reduced <=> 4-methyl-3-hydroxy-pentanoyl-ACP + Nicotinamide adenine dinucleotide phosphate | cytosol | 1.1.1.100 | HMPREF1548_RS23980 or HMPREF1548_RS08295 or HMPREF1548_RS18565 or HMPREF1548_RS28380 or HMPREF1548_RS24600 or HMPREF1548_RS26420 or HMPREF1548_RS26070 | -
3-methylbutanoyl-ACPmalonyl-[acyl-carrier-protein] C-acyltransferase (decarboxylating) | 3-methylbutanoyl-ACP,isovaleryl-ACP + proton + Malonyl-[acyl-carrier protein] => 5-methyl-3-oxo-hexanoyl-ACP + acyl carrier protein + Carbon dioxide | cytosol | 2.3.1.41 | HMPREF1548_RS23975 and HMPREF1548_RS23960 | -
5-methyl-3-oxo-hexanoyl-ACPNADP+ oxidoreductase | 5-methyl-3-oxo-hexanoyl-ACP + proton + Nicotinamide adenine dinucleotide phosphate - reduced <=> 5-methyl-3-hydroxy-hexanoyl-ACP + Nicotinamide adenine dinucleotide phosphate | cytosol | 1.1.1.100 | HMPREF1548_RS26420 or HMPREF1548_RS24600 or HMPREF1548_RS26070 or HMPREF1548_RS23980 or HMPREF1548_RS08295 or HMPREF1548_RS18565 or HMPREF1548_RS28380 | -
5-methyl-3-hydroxy-hexanoyl-ACP hydro-lyase | 5-methyl-3-hydroxy-hexanoyl-ACP => 5-methyl-trans-hex-2-enoyl-ACP + Water | cytosol | 4.2.1.59 | - | -
5mthex2eACP[c][e]:nad[c]P+ oxidoreductase (A-specific) | 5-methyl-trans-hex-2-enoyl-ACP + proton + Nicotinamide adenine dinucleotide phosphate - reduced => 5-methyl-hexanoyl-ACP + Nicotinamide adenine dinucleotide phosphate | cytosol | 1.3.1.10 | - | -
5-methyl-hexanoyl-ACPmalonyl-[acyl-carrier-protein] C-acyltransferase (decarboxylating) | 5-methyl-hexanoyl-ACP + proton + Malonyl-[acyl-carrier protein] => 7-methyl-3-oxo-octanoyl-ACP + acyl carrier protein + Carbon dioxide | cytosol | 2.3.1.41 | HMPREF1548_RS23975 and HMPREF1548_RS23960 | -
7-methyl-3-oxo-octanoyl-ACPNADP+ oxidoreductase | 7-methyl-3-oxo-octanoyl-ACP + proton + Nicotinamide adenine dinucleotide phosphate - reduced <=> 7-methyl-3-hydroxy-octanoyl-ACP + Nicotinamide adenine dinucleotide phosphate | cytosol | 1.1.1.100 | HMPREF1548_RS18565 or HMPREF1548_RS28380 or HMPREF1548_RS08295 or HMPREF1548_RS23980 or HMPREF1548_RS26070 or HMPREF1548_RS26420 or HMPREF1548_RS24600 | -
7-methyl-3-hydroxy-octanoyl-ACP hydro-lyase | 7-methyl-3-hydroxy-octanoyl-ACP => 7-methyl-trans-oct-2-enoyl-ACP + Water | cytosol | 4.2.1.59 | - | -
7mtoct2eACP[c][e]:nad[c]P+ oxidoreductase (A-specific) | 7-methyl-trans-oct-2-enoyl-ACP + proton + Nicotinamide adenine dinucleotide phosphate - reduced => 7-methyl-octanoyl-ACP + Nicotinamide adenine dinucleotide phosphate | cytosol | 1.3.1.10 | - | -
7-methyl-octanoyl-ACPmalonyl-[acyl-carrier-protein] C-acyltransferase (decarboxylating) | 7-methyl-octanoyl-ACP + proton + Malonyl-[acyl-carrier protein] => 9-methyl-3-oxo-decanoyl-ACP + acyl carrier protein + Carbon dioxide | cytosol | 2.3.1.41 | HMPREF1548_RS23960 and HMPREF1548_RS23975 | -
9-methyl-3-oxo-decanoyl-ACPNADP+ oxidoreductase | 9-methyl-3-oxo-decanoyl-ACP + proton + Nicotinamide adenine dinucleotide phosphate - reduced <=> 9-methyl-3-hydroxy-decanoyl-ACP + Nicotinamide adenine dinucleotide phosphate | cytosol | 1.1.1.100 | HMPREF1548_RS23980 or HMPREF1548_RS08295 or HMPREF1548_RS28380 or HMPREF1548_RS18565 or HMPREF1548_RS26420 or HMPREF1548_RS24600 or HMPREF1548_RS26070 | -
9-methyl-3-hydroxy-decanoyl-ACP hydro-lyase | 9-methyl-3-hydroxy-decanoyl-ACP => 9-methyl-trans-dec-2-enoyl-ACP + Water | cytosol | 4.2.1.59 | - | -
9-methyl-trans-dec-2-enoyl-ACPNAD+ oxidoreductase (A-specific) | 9-methyl-trans-dec-2-enoyl-ACP + proton + Nicotinamide adenine dinucleotide - reduced => 9-methyl-decanoyl-ACP + Nicotinamide adenine dinucleotide | cytosol | 1.3.1.9 | - | -
9-methyl-decanoyl-ACPmalonyl-[acyl-carrier-protein] C-acyltransferase (decarboxylating) | 9-methyl-decanoyl-ACP + proton + Malonyl-[acyl-carrier protein] => 11-methyl-3-oxo-dodecanoyl-ACP + acyl carrier protein + Carbon dioxide | cytosol | 2.3.1.41 | HMPREF1548_RS23975 and HMPREF1548_RS23960 | -
11-methyl-3-oxo-dodecanoyl-ACPNADP+ oxidoreductase | 11-methyl-3-oxo-dodecanoyl-ACP + proton + Nicotinamide adenine dinucleotide phosphate - reduced <=> 11-methyl-3-hydroxy-dodecanoyl-ACP + Nicotinamide adenine dinucleotide phosphate | cytosol | 1.1.1.100 | HMPREF1548_RS23980 or HMPREF1548_RS08295 or HMPREF1548_RS18565 or HMPREF1548_RS28380 or HMPREF1548_RS26420 or HMPREF1548_RS24600 or HMPREF1548_RS26070 | -
11-methyl-3-hydroxy-dodecanoyl-ACP hydro-lyase | 11-methyl-3-hydroxy-dodecanoyl-ACP => 11-methyl-trans-dodec-2-enoyl-ACP + Water | cytosol | 4.2.1.59 | - | -
11-methyl-trans-dodec-2-enoyl-ACPNAD+ oxidoreductase (A-specific) | 11-methyl-trans-dodec-2-enoyl-ACP + proton + Nicotinamide adenine dinucleotide - reduced => 11-methyl-dodecanoyl-ACP + Nicotinamide adenine dinucleotide | cytosol | 1.3.1.9 | - | -
4-methyl-3-oxo-hexanoyl-ACPmalonyl-[acyl-carrier-protein] C-acyltransferase (decarboxylating) | 2-methylbutanoyl-ACP,2-methylbutyryl-ACP + proton + Malonyl-[acyl-carrier protein] => 4-methyl-3-oxo-hexanoyl-ACP + acyl carrier protein + Carbon dioxide | cytosol | 2.3.1.41 | HMPREF1548_RS23975 and HMPREF1548_RS23960 | -
4-methyl-3-oxo-hexanoyl-ACPNADP+ oxidoreductase | 4-methyl-3-oxo-hexanoyl-ACP + proton + Nicotinamide adenine dinucleotide phosphate - reduced <=> 4-methyl-3-hydroxy-hexanoyl-ACP + Nicotinamide adenine dinucleotide phosphate | cytosol | 1.1.1.100 | HMPREF1548_RS26070 or HMPREF1548_RS24600 or HMPREF1548_RS26420 or HMPREF1548_RS28380 or HMPREF1548_RS18565 or HMPREF1548_RS08295 or HMPREF1548_RS23980 | -
4-methyl-3-hydroxy-hexanoyl-ACP hydro-lyase | 4-methyl-3-hydroxy-hexanoyl-ACP => 4-methyl-trans-hex-2-enoyl-ACP + Water | cytosol | 4.2.1.59 | - | -
4mthex2eACP[c][e]:nad[c]P+ oxidoreductase (A-specific) | 4-methyl-trans-hex-2-enoyl-ACP + proton + Nicotinamide adenine dinucleotide phosphate - reduced => 4-methyl-hexanoyl-ACP + Nicotinamide adenine dinucleotide phosphate | cytosol | 1.3.1.10 | - | -
4-methyl-hexanoyl-ACPmalonyl-[acyl-carrier-protein] C-acyltransferase (decarboxylating) | 4-methyl-hexanoyl-ACP + proton + Malonyl-[acyl-carrier protein] => 6-methyl-3-oxo-octanoyl-ACP + acyl carrier protein + Carbon dioxide | cytosol | 2.3.1.41 | HMPREF1548_RS23960 and HMPREF1548_RS23975 | -
6-methyl-3-oxo-octanoyl-ACPNADP+ oxidoreductase | 6-methyl-3-oxo-octanoyl-ACP + proton + Nicotinamide adenine dinucleotide phosphate - reduced <=> 6-methyl-3-hydroxy-octanoyl-ACP + Nicotinamide adenine dinucleotide phosphate | cytosol | 1.1.1.100 | HMPREF1548_RS28380 or HMPREF1548_RS18565 or HMPREF1548_RS08295 or HMPREF1548_RS23980 or HMPREF1548_RS26070 or HMPREF1548_RS26420 or HMPREF1548_RS24600 | -
6-methyl-3-hydroxy-octanoyl-ACP hydro-lyase | 6-methyl-3-hydroxy-octanoyl-ACP => 6-methyl-trans-oct-2-enoyl-ACP + Water | cytosol | 4.2.1.59 | - | -
6-methyl-trans-oct-2-enoyl-ACPNAD+ oxidoreductase (A-specific) | 6-methyl-trans-oct-2-enoyl-ACP + proton + Nicotinamide adenine dinucleotide - reduced => 6-methyl-octanoyl-ACP + Nicotinamide adenine dinucleotide | cytosol | 1.3.1.9 | - | -
6-methyl-octanoyl-ACPmalonyl-[acyl-carrier-protein] C-acyltransferase (decarboxylating) | 6-methyl-octanoyl-ACP + proton + Malonyl-[acyl-carrier protein] => 8-methyl-3-oxo-decanoyl-ACP + acyl carrier protein + Carbon dioxide | cytosol | 2.3.1.41 | HMPREF1548_RS23975 and HMPREF1548_RS23960 | -
8-methyl-3-oxo-decanoyl-ACPNADP+ oxidoreductase | 8-methyl-3-oxo-decanoyl-ACP + proton + Nicotinamide adenine dinucleotide phosphate - reduced <=> 8-methyl-3-hydroxy-decanoyl-ACP + Nicotinamide adenine dinucleotide phosphate | cytosol | 1.1.1.100 | HMPREF1548_RS26070 or HMPREF1548_RS26420 or HMPREF1548_RS24600 or HMPREF1548_RS28380 or HMPREF1548_RS18565 or HMPREF1548_RS08295 or HMPREF1548_RS23980 | -
8-methyl-3-hydroxy-decanoyl-ACP hydro-lyase | 8-methyl-3-hydroxy-decanoyl-ACP => 8-methyl-trans-dec-2-enoyl-ACP + Water | cytosol | 4.2.1.59 | - | -
8-methyl-trans-dec-2-enoyl-ACPNAD+ oxidoreductase (A-specific) | 8-methyl-trans-dec-2-enoyl-ACP + proton + Nicotinamide adenine dinucleotide - reduced => 8-methyl-decanoyl-ACP + Nicotinamide adenine dinucleotide | cytosol | 1.3.1.9 | - | -
8-methyl-decanoyl-ACPmalonyl-[acyl-carrier-protein] C-acyltransferase (decarboxylating) | 8-methyl-decanoyl-ACP + proton + Malonyl-[acyl-carrier protein] => 10-methyl-3-oxo-dodecanoyl-ACP + acyl carrier protein + Carbon dioxide | cytosol | 2.3.1.41 | HMPREF1548_RS23960 and HMPREF1548_RS23975 | -
10-methyl-3-oxo-dodecanoyl-ACPNADP+ oxidoreductase | 10-methyl-3-oxo-dodecanoyl-ACP + proton + Nicotinamide adenine dinucleotide phosphate - reduced <=> 10-methyl-3-hydroxy-dodecanoyl-ACP + Nicotinamide adenine dinucleotide phosphate | cytosol | 1.1.1.100 | HMPREF1548_RS18565 or HMPREF1548_RS28380 or HMPREF1548_RS08295 or HMPREF1548_RS23980 or HMPREF1548_RS26070 or HMPREF1548_RS26420 or HMPREF1548_RS24600 | -
4-methyl-pentanoyl-ACPmalonyl-[acyl-carrier-protein] C-acyltransferase (decarboxylating) | 4-methyl-pentanoyl-ACP + proton + Malonyl-[acyl-carrier protein] => 6-methyl-3-oxo-heptanoyl-ACP + acyl carrier protein + Carbon dioxide | cytosol | 2.3.1.41 | HMPREF1548_RS23975 and HMPREF1548_RS23960 | -
6-methyl-3-oxo-heptanoyl-ACPNADP+ oxidoreductase | 6-methyl-3-oxo-heptanoyl-ACP + proton + Nicotinamide adenine dinucleotide phosphate - reduced <=> 6-methyl-3-hydroxy-heptanoyl-ACP + Nicotinamide adenine dinucleotide phosphate | cytosol | 1.1.1.100 | HMPREF1548_RS18565 or HMPREF1548_RS28380 or HMPREF1548_RS23980 or HMPREF1548_RS08295 or HMPREF1548_RS26070 or HMPREF1548_RS26420 or HMPREF1548_RS24600 | -
3-oxoacyl-[acyl-carrier-protein] synthase (n-C6:0) | Butyryl-ACP (n-C4:0ACP) + proton + Malonyl-[acyl-carrier protein] => 3-Oxohexanoyl-[acyl-carrier protein] + acyl carrier protein + Carbon dioxide | cytosol | 2.3.1.41 | HMPREF1548_RS23960 and HMPREF1548_RS23975 | -
3-oxoacyl-[acyl-carrier-protein] reductase (n-C6:0) | 3-Oxohexanoyl-[acyl-carrier protein] + proton + Nicotinamide adenine dinucleotide phosphate - reduced <=> (R)-3-Hydroxyhexanoyl-[acyl-carrier protein] + Nicotinamide adenine dinucleotide phosphate | cytosol | 1.1.1.100 | HMPREF1548_RS18565 or HMPREF1548_RS28380 or HMPREF1548_RS23980 or HMPREF1548_RS08295 or HMPREF1548_RS26070 or HMPREF1548_RS24600 or HMPREF1548_RS26420 | -
6-methyl-heptanoyl-ACPmalonyl-[acyl-carrier-protein] C-acyltransferase (decarboxylating) | 6-methyl-heptanoyl-ACP + proton + Malonyl-[acyl-carrier protein] => 8-methyl-3-oxo-nonanoyl-ACP + acyl carrier protein + Carbon dioxide | cytosol | 2.3.1.41 | HMPREF1548_RS23960 and HMPREF1548_RS23975 | -
8-methyl-3-oxo-nonanoyl-ACPNADP+ oxidoreductase | 8-methyl-3-oxo-nonanoyl-ACP + proton + Nicotinamide adenine dinucleotide phosphate - reduced <=> 8-methyl-3-hydroxy-nonanoyl-ACP + Nicotinamide adenine dinucleotide phosphate | cytosol | 1.1.1.100 | HMPREF1548_RS24600 or HMPREF1548_RS26420 or HMPREF1548_RS26070 or HMPREF1548_RS08295 or HMPREF1548_RS23980 or HMPREF1548_RS18565 or HMPREF1548_RS28380 | -
3-oxoacyl-[acyl-carrier-protein] synthase (n-C8:0) | proton + Hexanoyl-ACP (n-C6:0ACP) + Malonyl-[acyl-carrier protein] => 3-Oxooctanoyl-[acyl-carrier protein] + acyl carrier protein + Carbon dioxide | cytosol | 2.3.1.41 | HMPREF1548_RS23975 and HMPREF1548_RS23960 | -
3-oxoacyl-[acyl-carrier-protein] reductase (n-C8:0) | 3-Oxooctanoyl-[acyl-carrier protein] + proton + Nicotinamide adenine dinucleotide phosphate - reduced <=> (R)-3-Hydroxyoctanoyl-[acyl-carrier protein] + Nicotinamide adenine dinucleotide phosphate | cytosol | 1.1.1.100 | HMPREF1548_RS26070 or HMPREF1548_RS24600 or HMPREF1548_RS26420 or HMPREF1548_RS18565 or HMPREF1548_RS28380 or HMPREF1548_RS08295 or HMPREF1548_RS23980 | -
8-methyl-nonanoyl-ACPmalonyl-[acyl-carrier-protein] C-acyltransferase (decarboxylating) | 8-methyl-nonanoyl-ACP + proton + Malonyl-[acyl-carrier protein] => 10-methyl-3-oxo-undecanoyl-ACP + acyl carrier protein + Carbon dioxide | cytosol | 2.3.1.41 | HMPREF1548_RS23960 and HMPREF1548_RS23975 | -
10-methyl-3-oxo-undecanoyl-ACPNADP+ oxidoreductase | 10-methyl-3-oxo-undecanoyl-ACP + proton + Nicotinamide adenine dinucleotide phosphate - reduced <=> 10-methyl-3-hydroxy-undecanoyl-ACP + Nicotinamide adenine dinucleotide phosphate | cytosol | 1.1.1.100 | HMPREF1548_RS18565 or HMPREF1548_RS28380 or HMPREF1548_RS23980 or HMPREF1548_RS08295 or HMPREF1548_RS26070 or HMPREF1548_RS24600 or HMPREF1548_RS26420 | -
beta-ketoacyl-ACP synthase | Acetyl-ACP + proton + Malonyl-[acyl-carrier protein] => acyl carrier protein + Acetoacetyl-ACP + Carbon dioxide | cytosol | 2.3.1.41 | HMPREF1548_RS23960 and HMPREF1548_RS23975 | -
3-oxoacyl-[acyl-carrier-protein] reductase (n-C4:0) | Acetoacetyl-ACP + proton + Nicotinamide adenine dinucleotide phosphate - reduced <=> (3R)-3-Hydroxyacyl-[acyl-carrier protein] + Nicotinamide adenine dinucleotide phosphate | cytosol | 1.1.1.100 | HMPREF1548_RS26070 or HMPREF1548_RS26420 or HMPREF1548_RS24600 or HMPREF1548_RS28380 or HMPREF1548_RS18565 or HMPREF1548_RS08295 or HMPREF1548_RS23980 | -